Exchange and demand reactions in Klebsiella pneumoniae 500 1420
Subsystem of AGORA2 Klebsiella pneumoniae 500 1420, a genome-scale metabolic model of Klebsiella pneumoniae 500 1420, version 2.01. It holds 2 reactions.

Boundary reactions, cytoplasm, leaves the system: N-Methyl-2-oxoglutaramate.

Boundary reactions, extracellular, both ways: mucolactone.